BOFsensitivity_Yl (jdtibochab/sensitivityAnalysis): Glycolysis / Gluconeogenesis;Carbon fixation
Organism: an organism or community that the file does not name
6 reactions and 7 genes.

1. phosphoglycerate kinase, chloroplast, EC 2.7.2.3
   3-Phospho-D-glyceroyl phosphate + ADP ⇌ 3-Phospho-D-glycerate + ATP  (chloroplast)
   Genes: maker_Scaffold_101-augustus-gene-0.72

2. phosphoglycerate kinase, EC 2.7.2.3
   3-Phospho-D-glycerate + ATP ⇌ 3-Phospho-D-glyceroyl phosphate + ADP  (cytosol)
   Genes: maker_Scaffold_65-augustus-gene-0.259

3. phosphoglycerate kinase, mitochondrial, EC 2.7.2.3
   3-Phospho-D-glyceroyl phosphate + ADP ⇌ 3-Phospho-D-glycerate + ATP  (mitochondrion)
   Genes: maker_Scaffold_65-augustus-gene-0.259

4. pyruvate kinase, EC 2.7.1.40
   ADP + H+ + Phosphoenolpyruvate → ATP + Pyruvate  (cytosol)
   Genes: (maker_Scaffold_138-augustus-gene-0.87) or (maker_Scaffold_273-augustus-gene-0.92) or (genemark_Scaffold_480-abinit-gene-0.6) or (augustus_masked_Scaffold_395-abinit-gene-0.6)

5. pyruvate kinase, mitochondrial, EC 2.7.1.40
   ADP + H+ + Phosphoenolpyruvate → ATP + Pyruvate  (mitochondrion)

6. triosephosphate isomerase, EC 5.3.1.1
   Dihydroxyacetone phosphate ⇌ D-glyceraldehyde 3-phosphate  (chloroplast)
   Genes: augustus_masked_Scaffold_203-abinit-gene-0.4